Exchange and demand reactions in Neisseria gonorrhoeae NCCP11945
Subsystem of 521006.8 (emmamglass/PATHGENN), a genome-scale metabolic model of Neisseria gonorrhoeae NCCP11945. It holds 47 reactions.

Boundary reactions, extracellular, both ways: L-Histidine; Nicotinamide; L-Phenylalanine; PAN; Mg; Cl-; Phosphate; Citrate; K+; Fe2+; Ca2+; Nitrate; Na+; Co2+; Folate; Riboflavin; L-Tryptophan; Thiamin; L-Tyrosine; L-Methionine; D-Fructose; L-Valine; L-Proline; L-Cysteine; Pyridoxol; Oxaloacetate; L-Leucine; Mn2+; Trithionate; BIOT; H2O; H+; Nitrite; Menaquinol 8; L-Alanine; L-Arginine; L-Asparagine; L-Aspartate; L-Glutamine; L-Glutamate; Glycine; L-Isoleucine; L-Lysine; L-Serine; L-Threonine; D-Glucose.
Boundary reactions, cytosol, leaves the system: Biomass.